Valine, leucine and isoleucine degradation in Paenibacillus polymyxa
Subsystem of Paenibacillus_polymyxa_IIF5SW_B3 (RamanLab/Metabolic-Modelling-of-the-ISS-Microbiome), a genome-scale metabolic model of Paenibacillus polymyxa. It holds 14 reactions and 6 genes.
The model file names no subsystems; reactions are grouped by the subsystem or pathway that their identifiers have in BiGG, VMH, KEGG or MetaCyc, so a group may be only a fragment of its pathway.

1. (2S,3S)-3-hydroxy-2-methylbutanoyl-CoA:NAD+ oxidoreductase, EC 1.1.1.178, 1.1.1.35
   NAD + 2-methyl-3-hydroxy-butyryl-CoA <=> NADH + H+ + 2-Methylacetoacetyl-CoA  (cytosol)
   Genes: HUN97_12480

2. acetyl-CoA:propanoyl-CoA 2-C-acetyltransferase, EC 2.3.1.16, 2.3.1.9
   Acetyl-CoA + Propionyl-CoA <=> CoA + 2-Methylacetoacetyl-CoA  (cytosol)
   Genes: HUN97_05285

3. 2-methylpropanoyl-CoA:enzyme N6-(dihydrolipoyl)lysine S-(2-methylpropanoyl)transferase, EC 2.3.1.168
   Dihydrolipoamide + Isobutyryl-CoA <=> CoA + S-(2-Methylpropionyl)-dihydrolipoamide  (cytosol)
   Genes: HUN97_11915

4. rxn07431, EC 1.2.4.4
   Lipoamide + 2-Methyl-1-hydroxypropyl-TPP <=> TPP + S-(2-Methylpropionyl)-dihydrolipoamide  (cytosol)
   Genes: HUN97_11905 and HUN97_11910

5. rxn07434, EC 1.2.4.4
   TPP + H+ + 3MOP => CO2 + 2-Methyl-1-hydroxybutyl-TPP  (cytosol)
   Genes: HUN97_11905 and HUN97_11910

6. rxn07435, EC 1.2.4.4
   Lipoamide + 2-Methyl-1-hydroxybutyl-TPP <=> TPP + S-(2-Methylbutanoyl)-dihydrolipoamide-E  (cytosol)
   Genes: HUN97_11905 and HUN97_11910

7. rxn07433, EC 1.2.4.4
   Lipoamide + 3-Methyl-1-hydroxybutyl-TPP <=> TPP + S-(3-Methylbutanoyl)-dihydrolipoamide-E  (cytosol)
   Genes: HUN97_11905 and HUN97_11910

8. rxn07430, EC 1.2.4.4
   TPP + H+ + 3-Methyl-2-oxobutanoate => CO2 + 2-Methyl-1-hydroxypropyl-TPP  (cytosol)
   Genes: HUN97_11905 and HUN97_11910

9. rxn07432, EC 1.2.4.4
   TPP + H+ + 4MOP => CO2 + 3-Methyl-1-hydroxybutyl-TPP  (cytosol)
   Genes: HUN97_11905 and HUN97_11910

10. 3-methylbutanoyl-CoA:enzyme N6-(dihydrolipoyl)lysine S-(3-methylbutanoyl)transferase, EC 2.3.1.168
   Dihydrolipoamide + Isovaleryl-CoA <=> CoA + S-(3-Methylbutanoyl)-dihydrolipoamide-E  (cytosol)
   Genes: HUN97_11915

11. (S)-2-methylbutanoyl-CoA:enzyme N6-(dihydrolipoyl)lysine S-(2-methylbutanoyl)transferase, EC 2.3.1.168
   Dihydrolipoamide + 2-Methylbutyryl-CoA <=> CoA + S-(2-Methylbutanoyl)-dihydrolipoamide-E  (cytosol)
   Genes: HUN97_11915

12. L-Isoleucine:2-oxoglutarate aminotransferase, EC 2.6.1.42
   2-Oxoglutarate + L-Isoleucine <=> L-Glutamate + 3MOP  (cytosol)
   Genes: HUN97_17140

13. L-Valine:2-oxoglutarate aminotransferase, EC 2.6.1.42, 2.6.1.6
   2-Oxoglutarate + L-Valine <=> L-Glutamate + 3-Methyl-2-oxobutanoate  (cytosol)
   Genes: HUN97_17140

14. L-Leucine:2-oxoglutarate aminotransferase, EC 2.6.1.67, 2.6.1.42, 2.6.1.6
   2-Oxoglutarate + L-Leucine <=> L-Glutamate + 4MOP  (cytosol)
   Genes: HUN97_17140

Genes: HUN97_11905, HUN97_11910, HUN97_12480, HUN97_11915, HUN97_17140, HUN97_05285